# Aminoacyl-tRNA biosynthesis - Acidipropionibacterium acidipropionici CGMCC 1.2230
KEGG pathway aaci00970
Organism: Acidipropionibacterium acidipropionici CGMCC 1.2230 (Prokaryotes > Bacteria > Actinomycetota > Acidipropionibacterium)
Derived from the reference map by orthology, which does not show that the pathway is active here.
Class: Genetic Information Processing > Translation

Reactions:
L-Asparaginyl-tRNA(Asn) => L-Aspartyl-tRNA(Asn). L-Asparaginyl-tRNA(Asn) + L-Glutamate + Orthophosphate + ADP <=> L-Aspartyl-tRNA(Asn) + L-Glutamine + ATP + H2O (R04212, EC 6.3.5.6). Catalysed by aspartyl-tRNA(Asn)/glutamyl-tRNA(Gln) amidotransferase subunit A: ASQ49_06515, ASQ49_12385; aspartyl-tRNA(Asn)/glutamyl-tRNA(Gln) amidotransferase subunit B: ASQ49_12390; aspartyl-tRNA(Asn)/glutamyl-tRNA(Gln) amidotransferase subunit C: ASQ49_12380.
Glutaminyl-tRNA => L-Glutamyl-tRNA(Gln). Glutaminyl-tRNA + L-Glutamate + Orthophosphate + ADP <=> L-Glutamyl-tRNA(Gln) + L-Glutamine + ATP + H2O (R03905, EC 6.3.5.7). Catalysed by aspartyl-tRNA(Asn)/glutamyl-tRNA(Gln) amidotransferase subunit A: ASQ49_06515, ASQ49_12385; aspartyl-tRNA(Asn)/glutamyl-tRNA(Gln) amidotransferase subunit B: ASQ49_12390; aspartyl-tRNA(Asn)/glutamyl-tRNA(Gln) amidotransferase subunit C: ASQ49_12380.
L-Glutamate => L-Glutamyl-tRNA(Glu). tRNA(Glu) + L-Glutamate + ATP <=> L-Glutamyl-tRNA(Glu) + Diphosphate + AMP (R05578, EC 6.1.1.17). Catalysed by glutamyl-tRNA synthetase: ASQ49_09140, ASQ49_11510.

Other genes on the map:
ASQ49_00150: tRNA-Ala [K14218]
ASQ49_02570: tRNA-Ala [K14218]
ASQ49_14490: tRNA-Ala [K14218]
ASQ49_14495: tRNA-Ala [K14218]
ASQ49_00200: tRNA-Arg [K14219]
ASQ49_06785: tRNA-Arg [K14219]
ASQ49_10370: tRNA-Arg [K14219]
ASQ49_12035: tRNA-Arg [K14219]
ASQ49_13855: tRNA-Asn [K14220]
ASQ49_13860: tRNA-Asn [K14220]
ASQ49_08560: tRNA-Asp [K14221]
ASQ49_16180: tRNA-Asp [K14221]
ASQ49_04145: tRNA-Cys [K14222]
ASQ49_13325: tRNA-Cys [K14222]
ASQ49_11620: tRNA-Gln [K14223]
ASQ49_16255: tRNA-Gln [K14223]
ASQ49_08570: tRNA-Glu [K14224]
ASQ49_11625: tRNA-Glu [K14224]
ASQ49_01350: tRNA-Gly [K14225]
ASQ49_10505: tRNA-Gly [K14225]
ASQ49_13320: tRNA-Gly [K14225]
ASQ49_16170: tRNA-Gly [K14225]
ASQ49_10355: tRNA-His [K14226]
ASQ49_04950: tRNA-Ile [K14227]
ASQ49_01590: tRNA-Leu [K14228]
ASQ49_10105: tRNA-Leu [K14228]
ASQ49_11370: tRNA-Leu [K14228]
ASQ49_14710: tRNA-Leu [K14228]
ASQ49_16195: tRNA-Leu [K14228]
ASQ49_08590: tRNA-Lys [K14229]
ASQ49_10130: tRNA-Lys [K14229]
ASQ49_10135: tRNA-Lys [K14229]
ASQ49_09010: tRNA-Met [K14230]
ASQ49_11925: tRNA-Met [K14230]
ASQ49_11930: tRNA-Met [K14230]
ASQ49_13770: tRNA-Met [K14230]
ASQ49_08555: tRNA-Phe [K14231]
ASQ49_07505: tRNA-Pro [K14232]
ASQ49_10500: tRNA-Pro [K14232]
ASQ49_12845: tRNA-Pro [K14232]
ASQ49_01765: tRNA-Ser [K14233]
ASQ49_06745: tRNA-Ser [K14233]
ASQ49_06780: tRNA-Ser [K14233]
ASQ49_06855: tRNA-Ser [K14233]
ASQ49_00375: tRNA-Thr [K14234]
ASQ49_07690: tRNA-Thr [K14234]
ASQ49_09005: tRNA-Thr [K14234]
ASQ49_09040: tRNA-Trp [K14235]
ASQ49_09000: tRNA-Tyr [K14236]
ASQ49_11690: tRNA-Val [K14237]
ASQ49_13315: tRNA-Val [K14237]
ASQ49_13330: tRNA-Val [K14237]
ASQ49_16175: tRNA-Val [K14237]
